One subsystem of test_model (AzizBenA/iABA974_SoF1_GEM), a genome-scale metabolic model of an organism or community that the file does not name: 17 reactions and 19 genes.
The model file names no subsystems; reactions are grouped by the subsystem or pathway that their identifiers have in BiGG, VMH, KEGG or MetaCyc, so a group may be only a fragment of its pathway.

1. Aminopropanol dehydrogenase reversible, EC 1.1.1.75, 2.3.1.37
   Aminoacetone + H+ + Nicotinamide adenine dinucleotide - reduced ⇌ 1-Aminopropan-2-ol + Nicotinamide adenine dinucleotide  (cytosol)
   Genes: AAFOLC_02815

2. Aspartate kinase, EC 2.7.2.4
   L-Aspartate + ATP ⇌ 4-Phospho-L-aspartate + ADP  (cytosol)
   Genes: AAFOLC_03620

3. Aspartate-semialdehyde dehydrogenase, EC 1.2.1.11
   L-Aspartate 4-semialdehyde + Nicotinamide adenine dinucleotide phosphate + Phosphate ⇌ 4-Phospho-L-aspartate + H+ + Nicotinamide adenine dinucleotide phosphate - reduced  (cytosol)
   Genes: AAFOLC_19405

4. L-allo-threonine dehydrogenase, EC 1.1.1.381
   L-Allo-threonine + Nicotinamide adenine dinucleotide phosphate ⇌ L-2-Amino-3-oxobutanoate + H+ + Nicotinamide adenine dinucleotide phosphate - reduced  (cytosol)
   Genes: AAFOLC_09245

5. Homoserine dehydrogenase (NADPH), EC 1.1.1.3
   L-Homoserine + Nicotinamide adenine dinucleotide phosphate ⇌ L-Aspartate 4-semialdehyde + H+ + Nicotinamide adenine dinucleotide phosphate - reduced  (cytosol)
   Genes: AAFOLC_14090

6. Dihydrodipicolinate synthase
   L-Aspartate 4-semialdehyde + Pyruvate → 2,3-Dihydrodipicolinate + 2 H2O + H+  (cytosol)
   Genes: AAFOLC_15925 or AAFOLC_19185

7. Dihydrodipicolinate reductase (NADPH), EC 1.3.1.26
   2,3-Dihydrodipicolinate + H+ + Nicotinamide adenine dinucleotide phosphate - reduced → Nicotinamide adenine dinucleotide phosphate + 2,3,4,5-Tetrahydrodipicolinate  (cytosol)
   Genes: AAFOLC_05785

8. Tetrahydrodipicolinate succinylase, EC 2.3.1.117
   H2O + Succinyl-CoA + 2,3,4,5-Tetrahydrodipicolinate → Coenzyme A + N-Succinyl-2-L-amino-6-oxoheptanedioate  (cytosol)
   Genes: AAFOLC_01620

9. Succinyldiaminopimelate transaminase, EC 2.6.1.17
   2-Oxoglutarate + N-Succinyl-LL-2,6-diaminoheptanedioate ⇌ L-Glutamate + N-Succinyl-2-L-amino-6-oxoheptanedioate  (cytosol)
   Genes: AAFOLC_02700 or AAFOLC_05205 or AAFOLC_10795

10. Homoserine kinase, EC 2.7.1.39
   ATP + L-Homoserine → ADP + H+ + O-Phospho-L-homoserine  (cytosol)
   Genes: AAFOLC_06385

11. Threonine synthase, EC 4.2.3.1
   H2O + O-Phospho-L-homoserine → Phosphate + L-Threonine  (cytosol)
   Genes: AAFOLC_14490

12. Threonine aldolase, EC 4.1.2.48, 4.1.2.5
   L-Threonine → Acetaldehyde + Glycine  (cytosol)
   Genes: AAFOLC_15865

13. Succinyl-diaminopimelate desuccinylase, EC 3.5.1.18
   H2O + N-Succinyl-LL-2,6-diaminoheptanedioate → LL-2,6-Diaminoheptanedioate + Succinate  (cytosol)
   Genes: AAFOLC_02295 or AAFOLC_12265

14. Diaminopimelate epimerase, EC 5.1.1.7
   LL-2,6-Diaminoheptanedioate ⇌ Meso-2,6-Diaminoheptanedioate  (cytosol)
   Genes: AAFOLC_01445

15. Diaminopimelate decarboxylase, EC 4.1.1.20
   Meso-2,6-Diaminoheptanedioate + H+ → CO2 + L-Lysine  (cytosol)
   Genes: AAFOLC_02910

16. Lysine decarboxylase, EC 4.1.1.18
   H+ + L-Lysine → 1,5-Diaminopentane + CO2  (cytosol)

17. L-allo-Threonine Aldolase
   L-Allo-threonine → Acetaldehyde + Glycine  (cytosol)
   Genes: AAFOLC_15865

Genes: AAFOLC_02815, AAFOLC_19405, AAFOLC_03620, AAFOLC_09245, AAFOLC_02910, AAFOLC_01445, AAFOLC_05785, AAFOLC_15925, AAFOLC_19185, AAFOLC_14090, AAFOLC_06385, AAFOLC_02295, AAFOLC_12265, AAFOLC_02700, AAFOLC_05205, AAFOLC_10795, AAFOLC_01620, AAFOLC_15865, AAFOLC_14490

Subsystem: Threonine and Lysine Metabolism